mycolyl-arabinogalactan-peptidoglycan complex biosynthesis in an organism or community that the file does not name
Subsystem of Rectum.out.p_ctg.gfa.seq.fa.len.linear.fa.bin.1282 (ParkinsonLab/ChickenGIT_modeling), a genome-scale metabolic model of an organism or community that the file does not name. It holds 3 reactions and 1 gene.
The model file names no subsystems; reactions are grouped by the subsystem or pathway that their identifiers have in BiGG, VMH, KEGG or MetaCyc, so a group may be only a fragment of its pathway.

1. UDPglucose 4-epimerase (rxn00214_c0), EC 5.1.3.2
   UDP-glucose <-> UDP-galactose  (cytosol)
   Genes: Rectum_out_p_ctg_gfa_seq_fa_len_linear_f_1142192_1143178

2. UDP-N-acetyl-D-glucosamine 4-epimerase (rxn00295_c0), EC 5.1.3.7
   UDP-N-acetylglucosamine <-> UDP-N-acetyl-D-galactosamine  (cytosol)
   Genes: Rectum_out_p_ctg_gfa_seq_fa_len_linear_f_1142192_1143178

3. dTDPglucose 4-epimerase (rxn02138_c0), EC 5.1.3.2
   dTDPglucose <-> dTDP-galactose  (cytosol)
   Genes: Rectum_out_p_ctg_gfa_seq_fa_len_linear_f_1142192_1143178